Pantothenate and CoA biosynthesis in Porphyromonas gingivalis A7A1-28
Subsystem of 1403338.3 (emmamglass/PATHGENN), a genome-scale metabolic model of Porphyromonas gingivalis A7A1-28. It holds 10 reactions and 9 genes.
The model file names no subsystems; reactions are grouped by the subsystem or pathway that their identifiers have in BiGG, VMH, KEGG or MetaCyc, so a group may be only a fragment of its pathway.
Identifiers like pgi:PG_2205 are KEGG genes, often of other species, which seem to stand in for this genome's matching genes.

reaction | equation | compartment | EC | gene rule | PMID
(R)-Pantoate:NADP+ 2-oxidoreductase | NADP + Pantoate <-> NADPH + H+ + 2-Dehydropantoate | cytosol | 1.1.1.169 | pgi:PG_2205 or sdz:Asd1617_00381 | -
3-CH3-2-OXOBUTANOATE-OH-CH3-XFER-RXN | 3-Methyl-2-oxobutanoate + H2O + 5-10-Methylenetetrahydrofolate <-> Tetrahydrofolate + 2-Dehydropantoate | cytosol | 2.1.2.11 | pgi:PG_0588 | -
CoA:apo-[acyl-carrier-protein] pantetheinephosphotransferase | apo-ACP + CoA <-> Adenosine 3-5-bisphosphate + ACP | cytosol | 2.7.8.-, 2.7.8.7 | psac:PSM36_3257 | -
ATP:pantothenate 4'-phosphotransferase | Pantetheine + ATP <-> Phosphopantetheine + ADP + H+ | cytosol | 2.7.1.33, 2.7.1.34 | pgi:PG_0447 | -
Pantetheine-Phosphate Adenylyltransferase | Phosphopantetheine + ATP -> PPi + Dephospho-CoA | cytosol | 2.7.7.3 | pgi:PG_0369 | -
Dephospho-Coa Kinase | Dephospho-CoA + ATP -> ADP + CoA + H+ | cytosol | 2.7.1.24 | pdt:Prede_1602 or pgi:PG_0483 | -
ATP:pantothenate 4'-phosphotransferase | ATP + PAN <-> ADP + H+ + 4-phosphopantothenate | cytosol | 2.7.1.33 | pgi:PG_0447 | -
(R)-4'-Phosphopantothenate:L-Cysteine Ligase | 4-phosphopantothenate + CTP + L-Cysteine -> PPi + CMP + 2 H+ + (R)-4'-Phosphopantothenoyl-L-cysteine | cytosol | 6.3.2.5 | pgi:PG_1851 | -
N-[(R)-4'-Phosphopantothenoyl]-L-cysteine carboxy-lyase | (R)-4'-Phosphopantothenoyl-L-cysteine + H+ -> CO2 + Phosphopantetheine | cytosol | 4.1.1.36 | pgi:PG_1851 | -
ATP:pantothenate 4'-phosphotransferase | N-Pantothenoylcysteine + ATP <-> ADP + H+ + (R)-4'-Phosphopantothenoyl-L-cysteine | cytosol | 2.7.1.33 | pgi:PG_0447 | -

Genes: pgi:PG_2205, sdz:Asd1617_00381, psac:PSM36_3257, pdt:Prede_1602, pgi:PG_0483, pgi:PG_0588, pgi:PG_0369, pgi:PG_1851, pgi:PG_0447